# De Novo Triacylglycerol Biosynthesis TG(i-20:0/20:0/i-24:0) (PW165587)

Organism: Bos taurus
Category: Metabolic
Propagated by homology from PW041030

## Description
A triglyceride (TG, triacylglycerol, TAG, or triacylglyceride) is an ester derived from glycerol and three fatty acids. Triglycerides are the main constituents of body fat in humans and other animals, as well as vegetable fat. They are also present in the blood to enable the bidirectional transference of adipose fat and blood glucose from the liver, and are a major component of human skin oils. (Wikipedia) De novo biosynthesis of triglycerides is also known as the phosphatidic acid pathway, and it is mainly associated with the liver and adipose tissue. All membrane-localized enzymes are coloured dark green in the image. First, dihydroxyacetone phosphate (or glycerone phosphate) from glycolysis is used by the cytosolic enzyme glycerol-3-phosphate dehydrogenase [NAD(+)] to synthesize sn-glycerol 3-phosphate. Second, the mitochondrial outer membrane enzyme glycerol-3-phosphate acyltransferase esterifies an acyl-group to the sn-1 position of sn-glycerol 3-phosphate to form 1-acyl-sn-glycerol 3-phosphate (lysophosphatidic acid or LPA). The next three steps are localized to the endoplasmic reticulum membrane. The enzyme 1-acyl-sn-glycerol-3-phosphate acyltransferase converts LPA into phosphatidic acid (1,2-diacyl-sn-glycerol 3-phosphate) by esterifying an acyl-group to the sn-2 position of the glycerol backbone. Next, magnesium-dependent phosphatidate phosphatase catalyzes the conversion of phosphatidic acid into diacylglycerol. Last, the enzyme diacylglycerol O-acyltransferase synthesizes triacylglycerol from diacylglycerol and a fatty acyl-CoA.

## Reactions among these elements
1. Dihydroxyacetone phosphate + NADH => Glycerol 3-phosphate + NAD; catalyst: Glycerol-3-phosphate dehydrogenase [NAD(+)], cytoplasmic (GPD1)
2. Isoeicosanoyl-CoA + Glycerol 3-phosphate => Coenzyme A + LysoPA(i-20:0/0:0); catalyst: Glycerol-3-phosphate acyltransferase (GNPAT)
3. LysoPA(i-20:0/0:0) + Eicosanoyl-CoA => Coenzyme A + PA(i-20:0/20:0); catalyst: 1-Acyl-sn-glycerol-3-phosphate acyltransferase
4. PA(i-20:0/20:0) + Water => DG(i-20:0/20:0/0:0) + Phosphate; catalyst: Phosphatidate phosphatase
5. DG(i-20:0/20:0/0:0) + Isotetracosanoyl-CoA => TG(i-20:0/20:0/i-24:0) + Coenzyme A; catalyst: Diacylglycerol O-acyltransferase

## Proteins
Glycerol-3-phosphate dehydrogenase [NAD(+)], cytoplasmic (GPD1, Q5EA88)

## Metabolites
Coenzyme A; DG(i-20:0/20:0/0:0); Dihydroxyacetone phosphate; Eicosanoyl-CoA; Glycerol 3-phosphate; Hydrogen Ion; Isoeicosanoyl-CoA; Isotetracosanoyl-CoA; LysoPA(i-20:0/0:0); NAD; NADH; PA(i-20:0/20:0); Phosphate; TG(i-20:0/20:0/i-24:0); Water